AGORA2 Salmonella enterica subsp enterica serovar Enteritidis str 642044 4 1: Glyoxylate and dicarboxylate metabolism
Organism: Salmonella enterica subsp enterica serovar Enteritidis str 642044 4 1
14 reactions and 36 genes.

1. 2-Hydroxy-3-oxoadipate glyoxylate-lyase (carboxylating)
   2-Hydroxy-3-oxoadipate + Carbon dioxide ⇌ 2-Oxoglutarate + glyoxylate + proton  (cytosol)
   Genes: SEEE4441_RS26460

2. glyoxalate carboligase, EC 4.1.1.47
   2 glyoxylate + proton → 2-Hydroxy-3-oxopropanoate + Carbon dioxide  (cytosol)
   Genes: SEEE4441_RS45170 or WP_001096865.1

3. hydroxypyruvate isomerase, EC 5.3.1.22
   3-hydroxypyruvate ⇌ 2-Hydroxy-3-oxopropanoate  (cytosol)
   Genes: WP_000943591.1 or SEEE4441_RS45175 or SEEE4441_RS43405

4. tartronate semialdehyde reductase irreversible
   2-Hydroxy-3-oxopropanoate + proton + Nicotinamide adenine dinucleotide - reduced → D-glycerate + Nicotinamide adenine dinucleotide  (cytosol)
   Genes: (WP_000178106.1 or WP_000765815.1 or SEEE4441_RS40730 or SEEE4441_RS45180) or (SEEE4441_RS40730 or WP_000765815.1 or SEEE4441_RS45180 or WP_000178106.1)

5. Glycerate Kinase, EC 2.7.1.165, 2.7.1.31
   ATP + D-glycerate → D-Glycerate 2-phosphate + ADP + proton  (cytosol)
   Genes: SEEE4441_RS33530 or SEEE4441_RS37430

6. tartronate semialdehyde reductase, NADP, EC 1.1.1.60
   2-Hydroxy-3-oxopropanoate + proton + Nicotinamide adenine dinucleotide phosphate - reduced ⇌ D-glycerate + Nicotinamide adenine dinucleotide phosphate  (cytosol)
   Genes: (SEEE4441_RS40730 or WP_000765815.1 or SEEE4441_RS45180 or WP_000178106.1) or (SEEE4441_RS40730 or WP_000765815.1 or SEEE4441_RS45180 or WP_000178106.1)

7. Glyoxylate Oxidase
   glyoxylate + Water + Nicotinamide adenine dinucleotide → 2 proton + Nicotinamide adenine dinucleotide - reduced + oxalate(2-)  (cytosol)
   Genes: WP_001286397.1 or WP_001097684.1 or WP_000183988.1 or WP_000153505.1 or SEEE4441_RS41310

8. Glyoxylate synthase, reversible, EC 2.3.3.9
   Coenzyme A + proton + L-malate ⇌ Acetyl-CoA + glyoxylate + Water  (cytosol)
   Genes: 984218.3.1803_44.peg

9. formamidase, EC 3.5.1.49
   Formamide + Water → Formate + Ammonium  (cytosol)

10. Formate Dehydrogenase, EC 1.2.1.2
   Formate + Nicotinamide adenine dinucleotide → Carbon dioxide + Nicotinamide adenine dinucleotide - reduced  (cytosol)
   Genes: SEEE4441_RS34300 or SEEE4441_RS0123620 or SEEE4441_RS34295 or (SEEE4441_RS39730 or SEEE4441_RS39735) or SEEE4441_RS39720 or SEEE4441_RS39725 or SEEE4441_RS39740

11. lacaldehyde reductase (S-propane-1,2-diol forming), EC 1.1.1.77
   proton + (S)-lactaldehyde + Nicotinamide adenine dinucleotide - reduced ⇌ (S)-propane-1,2-diol + Nicotinamide adenine dinucleotide  (cytosol)
   Genes: (SEEE4441_RS39310 or WP_000009264.1 or WP_000013564.1) or (SEEE4441_RS39310 or WP_000009264.1 or WP_000013564.1)

12. Phosphoglycolate Phosphatase, EC 3.1.3.18
   2-phosphonatoglycolate(3-) + Water → glycolate + hydrogenphosphate  (cytosol)
   Genes: SEEE4441_RS30370 or WP_000359649.1

13. L(+)-tartrate dehydratase, EC 4.2.1.32
   L-tartrate → Water + Oxaloacetate  (cytosol)
   Genes: SEEE4441_RS42955 or (SEEE4441_RS47520 or SEEE4441_RS42950 or SEEE4441_RS39480)

14. (R,R)-Tartrate epimerase
   L-tartrate ⇌ meso-Tartrate  (cytosol)
   Genes: WP_000770933.1

Genes: SEEE4441_RS26460, SEEE4441_RS34300, SEEE4441_RS0123620, SEEE4441_RS34295, SEEE4441_RS39730, SEEE4441_RS39735, SEEE4441_RS39720, SEEE4441_RS39725, SEEE4441_RS39740, SEEE4441_RS45170, WP_001096865.1, WP_001286397.1, WP_001097684.1, WP_000183988.1, WP_000153505.1, SEEE4441_RS41310, 984218.3.1803_44.peg, SEEE4441_RS33530, SEEE4441_RS37430, WP_000943591.1, SEEE4441_RS45175, SEEE4441_RS43405, SEEE4441_RS39310, WP_000009264.1, WP_000013564.1, SEEE4441_RS30370, WP_000359649.1, SEEE4441_RS42955, SEEE4441_RS47520, SEEE4441_RS42950, SEEE4441_RS39480, WP_000770933.1, WP_000178106.1, WP_000765815.1, SEEE4441_RS40730, SEEE4441_RS45180